One subsystem of EMBL GEMs Lactobacillus sakei FAM18311, a genome-scale metabolic model of Lactobacillus sakei FAM18311: 6 reactions and 5 genes.
The model file names no subsystems; reactions are grouped by the subsystem or pathway that their identifiers have in BiGG, VMH, KEGG or MetaCyc, so a group may be only a fragment of its pathway.

1. D-serine dehydrogenase
   NADP+ + D-Serine <-> 2-Aminomalonate semialdehyde + H+ + NADPH  (cytosol)
   Genes: WP_056946924.1

2. L-serine dehydrogenase, EC 1.1.1.276
   NADP+ + L-Serine <-> 2-Aminomalonate semialdehyde + H+ + NADPH  (cytosol)
   Genes: WP_056946924.1

3. Glycine hydroxymethyltransferase, reversible, EC 2.1.2.1
   L-Serine + 5,6,7,8-Tetrahydrofolate <-> Glycine + H2O + 5,10-Methylenetetrahydrofolate  (cytosol)
   Genes: WP_076981377.1

4. Glycine C-acetyltransferase, EC 2.3.1.37
   Acetyl-CoA + Glycine <-> L-2-Amino-3-oxobutanoate + CoA  (cytosol)

5. Glycerate kinase, EC 2.7.1.31
   ATP + (R)-Glycerate -> D-Glycerate 2-phosphate + ADP + H+  (cytosol)
   Genes: WP_056948350.1

6. L-serine deaminase, EC 4.3.1.19
   L-Serine -> Ammonium + Pyruvate  (cytosol)
   Genes: WP_076632539.1 and WP_076632540.1

Subsystem: Glycine and Serine Metabolism